A KEGG organism pathway
Organism: Trypanosoma brucei gambiense (Eukaryotes > Protists > Euglenozoa > Kinetoplasts)
Derived from the reference map by orthology, which does not show that the pathway is active here.

[Reactions]
* 1D-myo-Inositol 3-phosphate => myo-Inositol. 1D-myo-Inositol 3-phosphate + H2O <=> myo-Inositol + Orthophosphate (R01187, EC 3.1.3.25). Catalysed by myo-inositol-1(or 4)-monophosphatase: TbgDal_V3780.
* myo-Inositol + CDP-diacylglycerol => 1-Phosphatidyl-D-myo-inositol. CDP-diacylglycerol + myo-Inositol <=> CMP + 1-Phosphatidyl-D-myo-inositol (R01802, EC 2.7.8.11). Catalysed by CDP-diacylglycerol--inositol 3-phosphatidyltransferase: TbgDal_IX330.
* 1-Phosphatidyl-D-myo-inositol => 1,2-Diacyl-sn-glycerol + Inositol 1-phosphate. 1-Phosphatidyl-D-myo-inositol + H2O <=> Inositol 1-phosphate + 1,2-Diacyl-sn-glycerol (R03332, EC 3.1.4.11). Catalysed by phosphatidylinositol phospholipase C, delta: TbgDal_XI6720.
* Inositol 1-phosphate => myo-Inositol. Inositol 1-phosphate + H2O <=> myo-Inositol + Orthophosphate (R01185, EC 3.1.3.25). Catalysed by myo-inositol-1(or 4)-monophosphatase: TbgDal_V3780.
* Phosphatidate => CDP-diacylglycerol. CTP + Phosphatidate <=> Diphosphate + CDP-diacylglycerol (R01799, EC 2.7.7.41). Catalysed by phosphatidate cytidylyltransferase: TbgDal_VII100.
* 1-Phosphatidyl-D-myo-inositol => 1-Phosphatidyl-1D-myo-inositol 4-phosphate. ATP + 1-Phosphatidyl-D-myo-inositol <=> ADP + 1-Phosphatidyl-1D-myo-inositol 4-phosphate (R03361, EC 2.7.1.67). Catalysed by phosphatidylinositol 4-kinase A: TbgDal_III4410; phosphatidylinositol 4-kinase B: TbgDal_IV970.
* 1-Phosphatidyl-1D-myo-inositol 4-phosphate => 1-Phosphatidyl-D-myo-inositol 4,5-bisphosphate. ATP + 1-Phosphatidyl-1D-myo-inositol 4-phosphate <=> ADP + 1-Phosphatidyl-D-myo-inositol 4,5-bisphosphate (R03469, EC 2.7.1.68). Catalysed by 1-phosphatidylinositol-4-phosphate 5-kinase: TbgDal_IV1500.
* 1-Phosphatidyl-D-myo-inositol 4,5-bisphosphate => D-myo-Inositol 1,4,5-trisphosphate + 1,2-Diacyl-sn-glycerol. 1-Phosphatidyl-D-myo-inositol 4,5-bisphosphate + H2O <=> D-myo-Inositol 1,4,5-trisphosphate + 1,2-Diacyl-sn-glycerol (R03435, EC 3.1.4.11). Catalysed by phosphatidylinositol phospholipase C, delta: TbgDal_XI6720.
* D-myo-Inositol 1,4,5-trisphosphate => 1D-myo-Inositol 1,4-bisphosphate. D-myo-Inositol 1,4,5-trisphosphate + H2O <=> 1D-myo-Inositol 1,4-bisphosphate + Orthophosphate (R03394, EC 3.1.3.56). Catalysed by inositol polyphosphate 5-phosphatase INPP5A: TbgDal_XI7070.
* 1D-myo-Inositol 1,4-bisphosphate => myo-Inositol 4-phosphate. 1D-myo-Inositol 1,3,4-trisphosphate + H2O <=> D-myo-Inositol 3,4-bisphosphate + Orthophosphate (R03427, EC 3.1.3.57). Catalysed by inositol polyphosphate 1-phosphatase: TbgDal_VIII7430.
* myo-Inositol 4-phosphate => myo-Inositol. myo-Inositol 4-phosphate + H2O <=> myo-Inositol + Orthophosphate (R01186, EC 3.1.3.25). Catalysed by myo-inositol-1(or 4)-monophosphatase: TbgDal_V3780.
* 1D-myo-Inositol 1,3,4,5-tetrakisphosphate => 1D-myo-Inositol 1,3,4-trisphosphate. 1D-myo-Inositol 1,3,4,5-tetrakisphosphate + H2O <=> 1D-myo-Inositol 1,3,4-trisphosphate + Orthophosphate (R03430, EC 3.1.3.56). Catalysed by inositol polyphosphate 5-phosphatase INPP5A: TbgDal_XI7070.
* 1D-myo-Inositol 1,3,4-trisphosphate => D-myo-Inositol 3,4-bisphosphate. 1D-myo-Inositol 1,4-bisphosphate + H2O <=> myo-Inositol 4-phosphate + Orthophosphate (R03393, EC 3.1.3.57). Catalysed by inositol polyphosphate 1-phosphatase: TbgDal_VIII7430.
* 1-Diphosinositol pentakisphosphate => 1D-myo-Inositol 1,5-bis(diphosphate) 2,3,4,6-tetrakisphosphate. ATP + 1-Diphosinositol pentakisphosphate <=> ADP + 1D-myo-Inositol 1,5-bis(diphosphate) 2,3,4,6-tetrakisphosphate (R10548, EC 2.7.4.21). Catalysed by inositol-hexakisphosphate 5-kinase: TbgDal_VII4970.
* Phytic acid => 5-PP-InsP5. ATP + Phytic acid <=> ADP + 5-PP-InsP5 (R09087, EC 2.7.4.21). Catalysed by inositol-hexakisphosphate 5-kinase: TbgDal_VII4970.
* 1-Phosphatidyl-D-myo-inositol 4,5-bisphosphate => 1-Phosphatidyl-1D-myo-inositol 4-phosphate. 1-Phosphatidyl-D-myo-inositol 4,5-bisphosphate + H2O <=> 1-Phosphatidyl-1D-myo-inositol 4-phosphate + Orthophosphate (R04404, EC 3.1.3.36). Catalysed by inositol polyphosphate 5-phosphatase INPP5B/F: TbgDal_IX3000.
* 1-Phosphatidyl-D-myo-inositol => 1-Phosphatidyl-1D-myo-inositol 3-phosphate. ATP + 1-Phosphatidyl-D-myo-inositol <=> ADP + 1-Phosphatidyl-1D-myo-inositol 3-phosphate (R03362, EC 2.7.1.137). Catalysed by phosphatidylinositol 3-kinase: TbgDal_I1120, TbgDal_VIII6270.
* 1-Phosphatidyl-1D-myo-inositol 3-phosphate => 1-Phosphatidyl-1D-myo-inositol 3,5-bisphosphate. ATP + 1-Phosphatidyl-1D-myo-inositol 3-phosphate <=> ADP + 1-Phosphatidyl-1D-myo-inositol 3,5-bisphosphate (R05802, EC 2.7.1.150). Catalysed by 1-phosphatidylinositol-3-phosphate 5-kinase: TbgDal_XI1550.
* Phosphatidylinositol-3,4,5-trisphosphate => 1-Phosphatidyl-1D-myo-inositol 3,4-bisphosphate. Phosphatidylinositol-3,4,5-trisphosphate + H2O <=> 1-Phosphatidyl-1D-myo-inositol 3,4-bisphosphate + Orthophosphate (R09827, EC 3.1.3.36). Catalysed by inositol polyphosphate 5-phosphatase INPP5B/F: TbgDal_IX3000.
* 1-Phosphatidyl-1D-myo-inositol 4-phosphate => 1,2-Diacyl-sn-glycerol + 1D-myo-Inositol 1,4-bisphosphate. 1-Phosphatidyl-1D-myo-inositol 4-phosphate + H2O <=> 1D-myo-Inositol 1,4-bisphosphate + 1,2-Diacyl-sn-glycerol (R10952, EC 3.1.4.11). Catalysed by phosphatidylinositol phospholipase C, delta: TbgDal_XI6720.
* 1-Phosphatidyl-D-myo-inositol => 1-Phosphatidyl-1D-myo-inositol 5-phosphate. ATP + 1-Phosphatidyl-D-myo-inositol <=> ADP + 1-Phosphatidyl-1D-myo-inositol 5-phosphate (R10951, EC 2.7.1.150). Catalysed by 1-phosphatidylinositol-3-phosphate 5-kinase: TbgDal_XI1550.

[Other genes on the map]
* TbgDal_VIII2330: hypothetical protein, conserved [K04958]
* TbgDal_IX6700: EF hand containing protein [K02183]
* TbgDal_XI10980: calmodulin, putative [K02183]
* TbgDal_XI14470: calmodulin [K02183]
* TbgDal_XI14480: calmodulin, putative, (fragment) [K02183]
* TbgDal_XI14490: calmodulin, putative [K02183]
* TbgDal_XI14500: calmodulin, putative [K02183]
* TbgDal_XI14510: calmodulin, putative [K02183]
* TbgDal_XI14520: calmodulin, putative [K02183]
* TbgDal_XI4210: calmodulin, putative [K02183]
* TbgDal_XI9050: calmodulin, putative [K02183]

The pathway described above: Phosphatidylinositol signaling system - Trypanosoma brucei gambiense
KEGG pathway tbg04070
Class: Environmental Information Processing > Signal transduction
